A KEGG organism pathway
Organism: Rhodopseudomonas palustris BisB5 (Prokaryotes > Bacteria > Alphaproteobacteria > Rhodopseudomonas)
Derived from the reference map by orthology, which does not show that the pathway is active here.

Reaction sequence 1
1. Propanoyl-CoA => (S)-Methylmalonyl-CoA. ATP + Propanoyl-CoA + HCO3- <=> ADP + Orthophosphate + (S)-Methylmalonyl-CoA (R01859, EC 6.4.1.3). Catalysed by propionyl-CoA carboxylase alpha subunit: RPD_3093; propionyl-CoA carboxylase beta subunit: RPD_3122.
2. (S)-Methylmalonyl-CoA <=> (R)-Methylmalonyl-CoA. (R)-Methylmalonyl-CoA <=> (S)-Methylmalonyl-CoA (R02765, EC 5.1.99.1). Catalysed by methylmalonyl-CoA/ethylmalonyl-CoA epimerase: RPD_2869.
3. (R)-Methylmalonyl-CoA <=> Succinyl-CoA (R00833, EC 5.4.99.2). Catalysed by methylmalonyl-CoA mutase: RPD_1927, RPD_1929.

Further reactions
Propanoyl-CoA <=> Propenoyl-CoA. Electron-transferring flavoprotein + Propanoyl-CoA <=> Reduced electron-transferring flavoprotein + Propenoyl-CoA (R04432, EC 1.3.8.1). Catalysed by butyryl-CoA dehydrogenase: RPD_3106.
Propenoyl-CoA <=> 3-Hydroxypropionyl-CoA. 3-Hydroxypropionyl-CoA <=> Propenoyl-CoA + H2O (R03045, EC 4.2.1.17). Catalysed by enoyl-CoA hydratase: RPD_1908; 3-hydroxyacyl-CoA dehydrogenase / enoyl-CoA hydratase / 3-hydroxybutyryl-CoA epimerase: RPD_0807.
3-Oxopropanoate => Acetyl-CoA. 3-Oxopropanoate + CoA + NAD+ <=> Acetyl-CoA + CO2 + NADH + H+ (R00705, EC 1.2.1.18, 1.2.1.27). Catalysed by malonate-semialdehyde dehydrogenase (acetylating) / methylmalonate-semialdehyde dehydrogenase: RPD_3302.
3-Oxopropanoate => Acetyl-CoA. 3-Oxopropanoate + CoA + NADP+ <=> Acetyl-CoA + CO2 + NADPH + H+ (R00706, EC 1.2.1.18). Catalysed by malonate-semialdehyde dehydrogenase (acetylating) / methylmalonate-semialdehyde dehydrogenase: RPD_3302.
(Z)-But-2-ene-1,2,3-tricarboxylate <=> (2S,3R)-3-Hydroxybutane-1,2,3-tricarboxylate. (2S,3R)-3-Hydroxybutane-1,2,3-tricarboxylate <=> (Z)-But-2-ene-1,2,3-tricarboxylate + H2O (R04425, EC 4.2.1.99). Catalysed by aconitate hydratase A / 2-methylisocitrate dehydratase: RPD_0525.
(2S,3R)-3-Hydroxybutane-1,2,3-tricarboxylate <=> Succinate. (2S,3R)-3-Hydroxybutane-1,2,3-tricarboxylate <=> Pyruvate + Succinate (R00409, EC 4.1.3.30). Catalysed by isocitrate/methylisocitrate lyase: RPD_4053.
Propanoyl-CoA <=> Propionyladenylate. Propionyladenylate + CoA <=> AMP + Propanoyl-CoA (R00926, EC 6.2.1.1, 6.2.1.17). Catalysed by acetyl-CoA synthetase: RPD_0474, RPD_3103, RPD_3298, RPD_3984; propionyl-CoA synthetase: RPD_4221.
Propionyladenylate <=> Propanoate. ATP + Propanoate <=> Diphosphate + Propionyladenylate (R01354, EC 6.2.1.1, 6.2.1.17). Catalysed by acetyl-CoA synthetase: RPD_0474, RPD_3103, RPD_3298, RPD_3984; propionyl-CoA synthetase: RPD_4221.
Propanoate <=> Propanoyl-CoA. ATP + Propanoate + CoA <=> ADP + Orthophosphate + Propanoyl-CoA (R00920, EC 6.2.1.13). Catalysed by acetate---CoA ligase (ADP-forming): RPD_1031, RPD_3312.
Propanoyl phosphate <=> Propanoyl-CoA. Propanoyl-CoA + Orthophosphate <=> Propanoyl phosphate + CoA (R00921, EC 2.3.1.8). Catalysed by phosphate acetyltransferase: RPD_1127.
Enzyme N6-(dihydrolipoyl)lysine => Enzyme N6-(lipoyl)lysine. Enzyme N6-(dihydrolipoyl)lysine + NAD+ <=> Enzyme N6-(lipoyl)lysine + NADH + H+ (R07618, EC 1.8.1.4). Catalysed by dihydrolipoyl dehydrogenase: RPD_0550, RPD_2807.
Propanoate <=> Propanoyl phosphate. ATP + Propanoate <=> ADP + Propanoyl phosphate (R01353, EC 2.7.2.1). Catalysed by acetate kinase: RPD_1128.
Propenoyl-CoA => Propanoyl-CoA. Propanoyl-CoA + NADP+ <=> Propenoyl-CoA + NADPH + H+ (R00919, EC 1.3.1.-). Catalysed by acrylyl-CoA reductase (NADPH): RPD_1230.
3-Oxopropanoate <=> beta-Alanine. L-Alanine + 3-Oxopropanoate <=> Pyruvate + beta-Alanine (R00907, EC 2.6.1.18). Catalysed by beta-alanine--pyruvate transaminase: RPD_1288.
Acetyl-CoA => Malonyl-CoA. ATP + Acetyl-CoA + HCO3- <=> ADP + Orthophosphate + Malonyl-CoA (R00742, EC 6.4.1.2). Catalysed by acetyl-CoA carboxylase, biotin carboxylase subunit: RPD_2431; acetyl-CoA carboxylase carboxyl transferase subunit alpha: RPD_0297; acetyl-CoA carboxylase carboxyl transferase subunit beta: RPD_0199; acetyl-CoA carboxylase biotin carboxyl carrier protein: RPD_2432.
Malonyl-CoA => Acetyl-CoA. Malonyl-CoA <=> Acetyl-CoA + CO2 (R00233, EC 4.1.1.9). Catalysed by malonyl-CoA decarboxylase: RPD_0148.
(S)-Methylmalonate semialdehyde => Propanoyl-CoA. (S)-Methylmalonate semialdehyde + CoA + NAD+ <=> Propanoyl-CoA + CO2 + NADH + H+ (R00935, EC 1.2.1.27). Catalysed by malonate-semialdehyde dehydrogenase (acetylating) / methylmalonate-semialdehyde dehydrogenase: RPD_3302.
Succinate <=> Succinyl-CoA. ATP + Succinate + CoA <=> ADP + Orthophosphate + Succinyl-CoA (R00405, EC 6.2.1.5). Catalysed by succinyl-CoA synthetase alpha subunit: RPD_0539; succinyl-CoA synthetase beta subunit: RPD_0536.

This pathway is Propanoate metabolism - Rhodopseudomonas palustris BisB5.
KEGG pathway rpd00640
Class: Metabolism > Carbohydrate metabolism

Modules complete in this genome
Propanoyl-CoA metabolism, propanoyl-CoA => succinyl-CoA (M00741)
